Organism: Homo sapiens
Category: Metabolite Pathway / Metabolic

Summary
A triglyceride (TG, triacylglycerol, TAG, or triacylglyceride) is an ester derived from glycerol and three fatty acids. Triglycerides are the main constituents of body fat in humans and other animals, as well as vegetable fat. They are also present in the blood to enable the bidirectional transference of adipose fat and blood glucose from the liver, and are a major component of human skin oils. (Wikipedia) De novo biosynthesis of triglycerides is also known as the phosphatidic acid pathway, and it is mainly associated with the liver and adipose tissue. All membrane-localized enzymes are coloured dark green in the image. First, dihydroxyacetone phosphate (or glycerone phosphate) from glycolysis is used by the cytosolic enzyme glycerol-3-phosphate dehydrogenase [NAD(+)] to synthesize sn-glycerol 3-phosphate. Second, the mitochondrial outer membrane enzyme glycerol-3-phosphate acyltransferase esterifies an acyl-group to the sn-1 position of sn-glycerol 3-phosphate to form 1-acyl-sn-glycerol 3-phosphate (lysophosphatidic acid or LPA). The next three steps are localized to the endoplasmic reticulum membrane. The enzyme 1-acyl-sn-glycerol-3-phosphate acyltransferase converts LPA into phosphatidic acid (1,2-diacyl-sn-glycerol 3-phosphate) by esterifying an acyl-group to the sn-2 position of the glycerol backbone. Next, magnesium-dependent phosphatidate phosphatase catalyzes the conversion of phosphatidic acid into diacylglycerol. Last, the enzyme diacylglycerol O-acyltransferase synthesizes triacylglycerol from diacylglycerol and a fatty acyl-CoA.

Proteins
Glycerol-3-phosphate acyltransferase 1, mitochondrial (GPAM, Q9HCL2); Glycerol-3-phosphate dehydrogenase [NAD(+)], cytoplasmic (GPD1, P21695); 1-acyl-sn-glycerol-3-phosphate acyltransferase alpha (AGPAT1, Q99943); Diacylglycerol O-acyltransferase 1 (DGAT1, O75907); Phosphatidate phosphatase LPIN1 (LPIN1, Q14693)

Metabolites
Coenzyme A; DG(16:0/20:5(5Z,8Z,11Z,14Z,17Z)/0:0); Dihydroxyacetone phosphate; Eicosapentaenoyl-CoA; Glycerol 3-phosphate; Hydrogen Ion; LPA(16:0/0:0); NAD; NADH; PA(16:0/20:5(5Z,8Z,11Z,14Z,17Z)); Palmityl-CoA; Phosphate; TG(16:0/20:5(5Z,8Z,11Z,14Z,17Z)/18:3(9Z,12Z,15Z)); Water; alpha-Linolenoyl-CoA

Steps
1. NADH + Dihydroxyacetone phosphate + Hydrogen Ion => NAD + Glycerol 3-phosphate; enzyme: Glycerol-3-phosphate dehydrogenase [NAD(+)], cytoplasmic (GPD1)
2. Palmityl-CoA + Glycerol 3-phosphate => Coenzyme A + LPA(16:0/0:0); enzyme: Glycerol-3-phosphate acyltransferase 1, mitochondrial (GPAM)
3. Eicosapentaenoyl-CoA + LPA(16:0/0:0) => Coenzyme A + PA(16:0/20:5(5Z,8Z,11Z,14Z,17Z)); enzyme: 1-acyl-sn-glycerol-3-phosphate acyltransferase alpha (AGPAT1)
4. Water + PA(16:0/20:5(5Z,8Z,11Z,14Z,17Z)) => DG(16:0/20:5(5Z,8Z,11Z,14Z,17Z)/0:0) + Phosphate; enzyme: Phosphatidate phosphatase LPIN1 (LPIN1)
5. alpha-Linolenoyl-CoA + DG(16:0/20:5(5Z,8Z,11Z,14Z,17Z)/0:0) => Coenzyme A + TG(16:0/20:5(5Z,8Z,11Z,14Z,17Z)/18:3(9Z,12Z,15Z)); enzyme: Diacylglycerol O-acyltransferase 1 (DGAT1)

Linked pathways
Glycolysis via Dihydroxyacetone phosphate

References
PMID 18238778, PMID 21873652, PMID 16214399, PMID 8944226, PMID 24549054, PMID 7772607, PMID 14702039, PMID 17974005

Pathway: De Novo Triacylglycerol Biosynthesis TG(16:0/20:5(5Z,8Z,11Z,14Z,17Z)/18:3(9Z,12Z,15Z)) (SMP0018189, PW019064)